Pathway: 2-Oxocarboxylic acid metabolism - Luteimonas yindakuii
KEGG pathway lus01210
Organism: Luteimonas yindakuii (Prokaryotes > Bacteria > other Gammaproteobacteria > Luteimonas)
The steps and any description are KEGG's general ones. This genome's genes are matched to them by orthology.
Class: Pathway map

2-Oxocarboxylic acids, also called 2-oxo acids and alpha-keto acids, are the most elementary set of metabolites that includes pyruvate (2-oxopropanoate), 2-oxobutanoate, oxaloacetate (2-oxosuccinate) and 2-oxoglutarate. This diagram illustrates the architecture of chain extension and modification reaction modules for 2-oxocarboxylic acids. The chain extension module RM001 is a tricarboxylic pathway where acetyl-CoA derived carbon is used to extend the chain length by one. The chain modification modules RM002 (including RM032) and RM033, together with a reductive amination step (RC00006 or RC00036), generate basic and branched-chain amino acids, respectively. The modification module RM030 is used in the biosynthesis of glucosinolates, a class of plant secondary metabolites, for conversion to oxime followed by addition of thio-glucose moiety. Furthermore, the chain extension from 2-oxoadipate to 2-oxosuberate is followed by coenzyme B biosynthesis in methonogenic archaea.

Citrate cycle, first carbon oxidation, oxaloacetate => 2-oxoglutarate (module M00010, complete in this genome)
1) Oxaloacetate + Acetyl-CoA => Citrate. Citrate + CoA <=> Acetyl-CoA + H2O + Oxaloacetate (R00351, EC 2.3.3.1, 2.3.3.5). Catalysed by citrate synthase: E5843_04030, E5843_11245; 2-methylcitrate synthase: prpC (E5843_11235).
2) Citrate => Isocitrate. Citrate <=> cis-Aconitate + H2O (R01325, EC 4.2.1.3). Catalysed by aconitate hydratase: acnA (E5843_08035); aconitate hydratase 2 / 2-methylisocitrate dehydratase: acnB (E5843_08020). Then: Isocitrate <=> cis-Aconitate + H2O (R01900, EC 4.2.1.3). Catalysed by aconitate hydratase: acnA; aconitate hydratase 2 / 2-methylisocitrate dehydratase: acnB. Alternatively: Citrate <=> Isocitrate (R01324, EC 4.2.1.3). Catalysed by aconitate hydratase: acnA; aconitate hydratase 2 / 2-methylisocitrate dehydratase: acnB.
3) Isocitrate => 2-Oxoglutarate. Isocitrate + NADP+ <=> Oxalosuccinate + NADPH + H+ (R01899, EC 1.1.1.42). Catalysed by isocitrate dehydrogenase: E5843_00250. Then: Oxalosuccinate <=> 2-Oxoglutarate + CO2 (R00268, EC 1.1.1.42). Catalysed by isocitrate dehydrogenase: E5843_00250. Alternatively: Isocitrate + NADP+ <=> 2-Oxoglutarate + CO2 + NADPH + H+ (R00267, EC 1.1.1.42). Catalysed by isocitrate dehydrogenase: E5843_00250. Alternatively: Isocitrate + NAD+ <=> 2-Oxoglutarate + CO2 + NADH + H+ (R00709, EC 1.1.1.41). Catalysed by isocitrate dehydrogenase (NAD+): E5843_10665.

Ornithine biosynthesis, glutamate => ornithine (module M00028, complete in this genome)
1) L-Glutamate => N-Acetyl-L-glutamate. Acetyl-CoA + L-Glutamate <=> CoA + N-Acetyl-L-glutamate (R00259, EC 2.3.1.1). Catalysed by bifunctional N-acetylglutamate synthase/kinase: E5843_08610.
2) N-Acetyl-L-glutamate => N-Acetyl-L-glutamate 5-phosphate. ATP + N-Acetyl-L-glutamate <=> ADP + N-Acetyl-L-glutamate 5-phosphate (R02649, EC 2.7.2.8). Catalysed by bifunctional N-acetylglutamate synthase/kinase: E5843_08610.
3) N-Acetyl-L-glutamate 5-phosphate => N-Acetyl-L-glutamate 5-semialdehyde. N-Acetyl-L-glutamate 5-semialdehyde + Orthophosphate + NADP+ <=> N-Acetyl-L-glutamate 5-phosphate + NADPH + H+ (R03443, EC 1.2.1.38). Catalysed by N-acetyl-gamma-glutamyl-phosphate reductase: E5843_08605.
4) N-Acetyl-L-glutamate 5-semialdehyde => N-Acetylornithine. N-Acetylornithine + 2-Oxoglutarate <=> N-Acetyl-L-glutamate 5-semialdehyde + L-Glutamate (R02283, EC 2.6.1.11). Catalysed by acetylornithine/N-succinyldiaminopimelate aminotransferase: E5843_03855.
5) N-Acetylornithine => L-Ornithine. N-Acetylornithine + H2O <=> Acetate + L-Ornithine (R00669, EC 3.5.1.16). Catalysed by acetylornithine deacetylase: E5843_08615.

Further reactions
- Pyruvate => (S)-2-Acetolactate. (S)-2-Acetolactate + CO2 <=> 2 Pyruvate (R00226, EC 2.2.1.6). Catalysed by acetolactate synthase I/II/III large subunit: E5843_08830.
- 3-Methyl-2-oxobutanoic acid <=> L-Valine. L-Valine + 2-Oxoglutarate <=> 3-Methyl-2-oxobutanoic acid + L-Glutamate (R01214, EC 2.6.1.42). Catalysed by branched-chain amino acid aminotransferase: E5843_03645.
- 2-Oxobutanoate => (S)-2-Aceto-2-hydroxybutanoate. Pyruvate + 2-Oxobutanoate <=> (S)-2-Aceto-2-hydroxybutanoate + CO2 (R08648, EC 2.2.1.6). Catalysed by acetolactate synthase I/II/III large subunit: E5843_08830.
- (S)-3-Methyl-2-oxopentanoic acid <=> L-Isoleucine. L-Isoleucine + 2-Oxoglutarate <=> (S)-3-Methyl-2-oxopentanoic acid + L-Glutamate (R02199, EC 2.6.1.42). Catalysed by branched-chain amino acid aminotransferase: E5843_03645.
- 4-Phospho-L-aspartate => L-Aspartate 4-semialdehyde. L-Aspartate 4-semialdehyde + Orthophosphate + NADP+ <=> 4-Phospho-L-aspartate + NADPH + H+ (R02291, EC 1.2.1.11). Catalysed by aspartate-semialdehyde dehydrogenase: E5843_09430.
- 2-Oxoglutarate <=> L-Glutamate. L-Alanine + 2-Oxoglutarate <=> Pyruvate + L-Glutamate (R00258, EC 2.6.1.2). Catalysed by alanine-synthesizing transaminase: E5843_13545.
- 2-Oxoglutarate => Succinyl-CoA. 2-Oxoglutarate + CoA + NAD+ <=> Succinyl-CoA + CO2 + NADH + H+ (R08549, EC 1.2.1.105). Catalysed by 2-oxoglutarate dehydrogenase E1 component: E5843_08415; dihydrolipoyl dehydrogenase: lpdA (E5843_08425), lpdA (E5843_13240); 2-oxoglutarate dehydrogenase E2 component (dihydrolipoamide succinyltransferase): sucB (E5843_08420).
- 2-Oxoadipate => Glutaryl-CoA. 2-Oxoadipate + CoA + NAD+ <=> Glutaryl-CoA + CO2 + NADH + H+ (R01933, EC 1.2.1.-). Catalysed by dihydrolipoyl dehydrogenase: lpdA; 2-oxoglutarate dehydrogenase E2 component (dihydrolipoamide succinyltransferase): sucB.
- Pyruvate => Acetyl-CoA. Pyruvate + CoA + NAD+ <=> Acetyl-CoA + CO2 + NADH + H+ (R00209, EC 1.2.1.104). Catalysed by pyruvate dehydrogenase E1 component: aceE (E5843_13505); dihydrolipoyl dehydrogenase: lpdA; pyruvate dehydrogenase E2 component (dihydrolipoyllysine-residue acetyltransferase): aceF (E5843_13245).
- 3-Methyl-2-oxobutanoic acid => 2-Methylpropanoyl-CoA. 3-Methyl-2-oxobutanoic acid + CoA + NAD+ <=> 2-Methylpropanoyl-CoA + CO2 + NADH + H+ (R01210, EC 1.2.1.25). Catalysed by 2-oxoisovalerate dehydrogenase E1 component subunit alpha: pdhA (E5843_03215); 2-oxoisovalerate dehydrogenase E1 component subunit beta: E5843_03210; dihydrolipoyl dehydrogenase: lpdA; 2-oxoisovalerate dehydrogenase E2 component (dihydrolipoyl transacylase): E5843_03205; 2-oxoisovalerate dehydrogenase E1 component: E5843_10205.
- 2-Oxobutanoate <=> (S)-2-Aminobutanoate. (S)-2-Aminobutanoate + 2-Oxoglutarate <=> 2-Oxobutanoate + L-Glutamate (R10991, EC 2.6.1.42). Catalysed by branched-chain amino acid aminotransferase: E5843_03645.
- (S)-3-Methyl-2-oxopentanoic acid => (S)-2-Methylbutanoyl-CoA. (S)-3-Methyl-2-oxopentanoic acid + CoA + NAD+ <=> (S)-2-Methylbutanoyl-CoA + CO2 + NADH + H+ (R03171, EC 1.2.1.25). Catalysed by 2-oxoisovalerate dehydrogenase E1 component subunit alpha: pdhA; 2-oxoisovalerate dehydrogenase E1 component subunit beta: E5843_03210; dihydrolipoyl dehydrogenase: lpdA; 2-oxoisovalerate dehydrogenase E2 component (dihydrolipoyl transacylase): E5843_03205; 2-oxoisovalerate dehydrogenase E1 component: E5843_10205.
- 4-Methyl-2-oxopentanoate <=> L-Leucine. L-Leucine + 2-Oxoglutarate <=> 4-Methyl-2-oxopentanoate + L-Glutamate (R01090, EC 2.6.1.42). Catalysed by branched-chain amino acid aminotransferase: E5843_03645.
- 4-Methyl-2-oxopentanoate => 3-Methylbutanoyl-CoA. 4-Methyl-2-oxopentanoate + CoA + NAD+ <=> 3-Methylbutanoyl-CoA + CO2 + NADH + H+ (R01651, EC 1.2.1.25). Catalysed by 2-oxoisovalerate dehydrogenase E1 component subunit alpha: pdhA; 2-oxoisovalerate dehydrogenase E1 component subunit beta: E5843_03210; dihydrolipoyl dehydrogenase: lpdA; 2-oxoisovalerate dehydrogenase E2 component (dihydrolipoyl transacylase): E5843_03205; 2-oxoisovalerate dehydrogenase E1 component: E5843_10205.
- Links 2-Oxo-5-methylthiopentanoic acid and Homomethionine. 2-Oxo-5-methylthiopentanoic acid + L-Amino acid <=> Homomethionine + 2-Oxo acid (R08622, EC 2.6.1.-). Catalysed by branched-chain amino acid aminotransferase: E5843_03645.
- Links 2-Oxo-6-methylthiohexanoic acid and Dihomomethionine. 2-Oxo-6-methylthiohexanoic acid + L-Amino acid <=> Dihomomethionine + 2-Oxo acid (R08626, EC 2.6.1.-). Catalysed by branched-chain amino acid aminotransferase: E5843_03645.

Modules complete in this genome
- Ornithine biosynthesis, glutamate => ornithine (M00028)
- Citrate cycle, first carbon oxidation, oxaloacetate => 2-oxoglutarate (M00010)
- Citrate cycle, second carbon oxidation, 2-oxoglutarate => oxaloacetate (M00011)
- Pyruvate oxidation, pyruvate => acetyl-CoA (M00307)
